A KEGG organism pathway
Organism: Alkalihalophilus pseudofirmus (Prokaryotes > Bacteria > Bacilli > Alkalihalophilus)
Derived from the reference map by orthology, which does not show that the pathway is active here.

## Reaction sequence 1
(1) Acetyl-[acyl-carrier protein] + Malonyl-[acyl-carrier protein] => Acetoacetyl-[acp]. Acetyl-[acyl-carrier protein] + Malonyl-[acyl-carrier protein] <=> Acetoacetyl-[acp] + CO2 + Acyl-carrier protein (R04355, EC 2.3.1.179). Catalysed by 3-oxoacyl-[acyl-carrier-protein] synthase II: BpOF4_02085.
(2) Acetoacetyl-[acp] => (3R)-3-Hydroxybutanoyl-[acyl-carrier protein]. (3R)-3-Hydroxybutanoyl-[acyl-carrier protein] + NADP+ <=> Acetoacetyl-[acp] + NADPH + H+ (R04533, EC 1.1.1.100). Catalysed by 3-oxoacyl-[acyl-carrier protein] reductase: fabG (BpOF4_00355), BpOF4_02390, fabG (BpOF4_03465), BpOF4_10840, BpOF4_12445, sdr (BpOF4_13425), BpOF4_16105, BpOF4_19620.
(3) (3R)-3-Hydroxybutanoyl-[acyl-carrier protein] => But-2-enoyl-[acyl-carrier protein]. (3R)-3-Hydroxybutanoyl-[acyl-carrier protein] <=> But-2-enoyl-[acyl-carrier protein] + H2O (R04428, EC 4.2.1.59). Catalysed by 3-hydroxyacyl-[acyl-carrier-protein] dehydratase: fabZ (BpOF4_06740).
(4) But-2-enoyl-[acyl-carrier protein] => Butyryl-[acp]. Butyryl-[acp] + NAD+ <=> But-2-enoyl-[acyl-carrier protein] + NADH + H+ (R04429, EC 1.3.1.9). Catalysed by enoyl-[acyl-carrier protein] reductase I: BpOF4_01810. Alternatively: Butyryl-[acp] + NADP+ <=> But-2-enoyl-[acyl-carrier protein] + NADPH + H+ (R04430, EC 1.3.1.10, 1.3.1.104). Catalysed by enoyl-[acyl-carrier protein] reductase I: BpOF4_01810; enoyl-[acyl-carrier protein] reductase III: BpOF4_10865.
(5) Butyryl-[acp] + Malonyl-[acyl-carrier protein] => 3-Oxohexanoyl-[acp]. Butyryl-[acp] + Malonyl-[acyl-carrier protein] <=> 3-Oxohexanoyl-[acp] + CO2 + Acyl-carrier protein (R04952, EC 2.3.1.179). Catalysed by 3-oxoacyl-[acyl-carrier-protein] synthase II: BpOF4_02085.
(6) 3-Oxohexanoyl-[acp] => (3R)-3-Hydroxyhexanoyl-[acyl-carrier protein]. (3R)-3-Hydroxyhexanoyl-[acyl-carrier protein] + NADP+ <=> 3-Oxohexanoyl-[acp] + NADPH + H+ (R04953, EC 1.1.1.100). Catalysed by 3-oxoacyl-[acyl-carrier protein] reductase: fabG, BpOF4_02390, BpOF4_10840, BpOF4_12445, sdr, BpOF4_16105, BpOF4_19620.
(7) (3R)-3-Hydroxyhexanoyl-[acyl-carrier protein] => trans-Hex-2-enoyl-[acp]. (3R)-3-Hydroxyhexanoyl-[acyl-carrier protein] <=> trans-Hex-2-enoyl-[acp] + H2O (R04954, EC 4.2.1.59). Catalysed by 3-hydroxyacyl-[acyl-carrier-protein] dehydratase: fabZ.
(8) trans-Hex-2-enoyl-[acp] => Hexanoyl-[acp]. Hexanoyl-[acp] + NAD+ <=> trans-Hex-2-enoyl-[acp] + NADH + H+ (R04955, EC 1.3.1.9). Catalysed by enoyl-[acyl-carrier protein] reductase I: BpOF4_01810. Alternatively: Hexanoyl-[acp] + NADP+ <=> trans-Hex-2-enoyl-[acp] + NADPH + H+ (R04956, EC 1.3.1.10, 1.3.1.104). Catalysed by enoyl-[acyl-carrier protein] reductase I: BpOF4_01810; enoyl-[acyl-carrier protein] reductase III: BpOF4_10865.
(9) Hexanoyl-[acp] + Malonyl-[acyl-carrier protein] => 3-Oxooctanoyl-[acp]. Hexanoyl-[acp] + Malonyl-[acyl-carrier protein] <=> 3-Oxooctanoyl-[acp] + CO2 + Acyl-carrier protein (R04957, EC 2.3.1.179). Catalysed by 3-oxoacyl-[acyl-carrier-protein] synthase II: BpOF4_02085.
(10) 3-Oxooctanoyl-[acp] => (3R)-3-Hydroxyoctanoyl-[acyl-carrier protein]. (3R)-3-Hydroxyoctanoyl-[acyl-carrier protein] + NADP+ <=> 3-Oxooctanoyl-[acp] + NADPH + H+ (R04536, EC 1.1.1.100). Catalysed by 3-oxoacyl-[acyl-carrier protein] reductase: fabG, BpOF4_02390, BpOF4_10840, BpOF4_12445, sdr, BpOF4_16105, BpOF4_19620.
(11) (3R)-3-Hydroxyoctanoyl-[acyl-carrier protein] => trans-Oct-2-enoyl-[acp]. (3R)-3-Hydroxyoctanoyl-[acyl-carrier protein] <=> trans-Oct-2-enoyl-[acp] + H2O (R04537, EC 4.2.1.59). Catalysed by 3-hydroxyacyl-[acyl-carrier-protein] dehydratase: fabZ.
(12) trans-Oct-2-enoyl-[acp] => Octanoyl-[acp]. Octanoyl-[acp] + NAD+ <=> trans-Oct-2-enoyl-[acp] + NADH + H+ (R04958, EC 1.3.1.9). Catalysed by enoyl-[acyl-carrier protein] reductase I: BpOF4_01810. Alternatively: Octanoyl-[acp] + NADP+ <=> trans-Oct-2-enoyl-[acp] + NADPH + H+ (R04959, EC 1.3.1.10, 1.3.1.104). Catalysed by enoyl-[acyl-carrier protein] reductase I: BpOF4_01810; enoyl-[acyl-carrier protein] reductase III: BpOF4_10865.
(13) Octanoyl-[acp] + Malonyl-[acyl-carrier protein] => 3-Oxodecanoyl-[acp]. Octanoyl-[acp] + Malonyl-[acyl-carrier protein] <=> 3-Oxodecanoyl-[acp] + CO2 + Acyl-carrier protein (R04960, EC 2.3.1.179). Catalysed by 3-oxoacyl-[acyl-carrier-protein] synthase II: BpOF4_02085.
(14) 3-Oxodecanoyl-[acp] => (3R)-3-Hydroxydecanoyl-[acyl-carrier protein]. (3R)-3-Hydroxydecanoyl-[acyl-carrier protein] + NADP+ <=> 3-Oxodecanoyl-[acp] + NADPH (R04534, EC 1.1.1.100). Catalysed by 3-oxoacyl-[acyl-carrier protein] reductase: fabG, BpOF4_02390, BpOF4_10840, BpOF4_12445, sdr, BpOF4_16105, BpOF4_19620.
(15) (3R)-3-Hydroxydecanoyl-[acyl-carrier protein] => trans-Dec-2-enoyl-[acp]. (3R)-3-Hydroxydecanoyl-[acyl-carrier protein] <=> trans-Dec-2-enoyl-[acp] + H2O (R04535, EC 4.2.1.59). Catalysed by 3-hydroxyacyl-[acyl-carrier-protein] dehydratase: fabZ.
(16) trans-Dec-2-enoyl-[acp] => Decanoyl-[acp]. Decanoyl-[acp] + NAD+ <=> trans-Dec-2-enoyl-[acp] + NADH + H+ (R04961, EC 1.3.1.9). Catalysed by enoyl-[acyl-carrier protein] reductase I: BpOF4_01810. Alternatively: Decanoyl-[acp] + NADP+ <=> trans-Dec-2-enoyl-[acp] + NADPH + H+ (R04962, EC 1.3.1.10, 1.3.1.104). Catalysed by enoyl-[acyl-carrier protein] reductase I: BpOF4_01810; enoyl-[acyl-carrier protein] reductase III: BpOF4_10865.
(17) Decanoyl-[acp] + Malonyl-[acyl-carrier protein] => 3-Oxododecanoyl-[acp]. Decanoyl-[acp] + Malonyl-[acyl-carrier protein] <=> 3-Oxododecanoyl-[acp] + CO2 + Acyl-carrier protein (R04963, EC 2.3.1.179). Catalysed by 3-oxoacyl-[acyl-carrier-protein] synthase II: BpOF4_02085.
(18) 3-Oxododecanoyl-[acp] => (3R)-3-Hydroxydodecanoyl-[acyl-carrier protein]. (3R)-3-Hydroxydodecanoyl-[acyl-carrier protein] + NADP+ <=> 3-Oxododecanoyl-[acp] + NADPH + H+ (R04964, EC 1.1.1.100). Catalysed by 3-oxoacyl-[acyl-carrier protein] reductase: fabG, BpOF4_02390, BpOF4_10840, BpOF4_12445, sdr, BpOF4_16105, BpOF4_19620.
(19) (3R)-3-Hydroxydodecanoyl-[acyl-carrier protein] => trans-Dodec-2-enoyl-[acp]. (3R)-3-Hydroxydodecanoyl-[acyl-carrier protein] <=> trans-Dodec-2-enoyl-[acp] + H2O (R04965, EC 4.2.1.59). Catalysed by 3-hydroxyacyl-[acyl-carrier-protein] dehydratase: fabZ.
(20) trans-Dodec-2-enoyl-[acp] => Dodecanoyl-[acyl-carrier protein]. Dodecanoyl-[acyl-carrier protein] + NAD+ <=> trans-Dodec-2-enoyl-[acp] + NADH + H+ (R04724, EC 1.3.1.9). Catalysed by enoyl-[acyl-carrier protein] reductase I: BpOF4_01810. Alternatively: Dodecanoyl-[acyl-carrier protein] + NADP+ <=> trans-Dodec-2-enoyl-[acp] + NADPH + H+ (R04725, EC 1.3.1.10, 1.3.1.104). Catalysed by enoyl-[acyl-carrier protein] reductase I: BpOF4_01810; enoyl-[acyl-carrier protein] reductase III: BpOF4_10865.
(21) Dodecanoyl-[acyl-carrier protein] + Malonyl-[acyl-carrier protein] => 3-Oxotetradecanoyl-[acp]. Dodecanoyl-[acyl-carrier protein] + Malonyl-[acyl-carrier protein] <=> 3-Oxotetradecanoyl-[acp] + CO2 + Acyl-carrier protein (R04726, EC 2.3.1.179). Catalysed by 3-oxoacyl-[acyl-carrier-protein] synthase II: BpOF4_02085.
(22) 3-Oxotetradecanoyl-[acp] => (3R)-3-Hydroxytetradecanoyl-[acyl-carrier protein]. (3R)-3-Hydroxytetradecanoyl-[acyl-carrier protein] + NADP+ <=> 3-Oxotetradecanoyl-[acp] + NADPH + H+ (R04566, EC 1.1.1.100). Catalysed by 3-oxoacyl-[acyl-carrier protein] reductase: fabG, BpOF4_02390, BpOF4_10840, BpOF4_12445, sdr, BpOF4_16105, BpOF4_19620.
(23) (3R)-3-Hydroxytetradecanoyl-[acyl-carrier protein] => trans-Tetradec-2-enoyl-[acp]. (3R)-3-Hydroxytetradecanoyl-[acyl-carrier protein] <=> trans-Tetradec-2-enoyl-[acp] + H2O (R04568, EC 4.2.1.59). Catalysed by 3-hydroxyacyl-[acyl-carrier-protein] dehydratase: fabZ.
(24) trans-Tetradec-2-enoyl-[acp] => Tetradecanoyl-[acp]. Tetradecanoyl-[acp] + NAD+ <=> trans-Tetradec-2-enoyl-[acp] + NADH + H+ (R04966, EC 1.3.1.9). Catalysed by enoyl-[acyl-carrier protein] reductase I: BpOF4_01810. Alternatively: Tetradecanoyl-[acp] + NADP+ <=> trans-Tetradec-2-enoyl-[acp] + NADPH + H+ (R04967, EC 1.3.1.10, 1.3.1.104). Catalysed by enoyl-[acyl-carrier protein] reductase I: BpOF4_01810; enoyl-[acyl-carrier protein] reductase III: BpOF4_10865.
(25) Tetradecanoyl-[acp] + Malonyl-[acyl-carrier protein] => 3-Oxohexadecanoyl-[acp]. Tetradecanoyl-[acp] + Malonyl-[acyl-carrier protein] <=> 3-Oxohexadecanoyl-[acp] + CO2 + Acyl-carrier protein (R04968, EC 2.3.1.179). Catalysed by 3-oxoacyl-[acyl-carrier-protein] synthase II: BpOF4_02085.
(26) 3-Oxohexadecanoyl-[acp] => (3R)-3-Hydroxypalmitoyl-[acyl-carrier protein]. (3R)-3-Hydroxypalmitoyl-[acyl-carrier protein] + NADP+ <=> 3-Oxohexadecanoyl-[acp] + NADPH + H+ (R04543, EC 1.1.1.100). Catalysed by 3-oxoacyl-[acyl-carrier protein] reductase: fabG, BpOF4_02390, BpOF4_10840, BpOF4_12445, sdr, BpOF4_16105, BpOF4_19620.
(27) (3R)-3-Hydroxypalmitoyl-[acyl-carrier protein] => trans-Hexadec-2-enoyl-[acp]. (3R)-3-Hydroxypalmitoyl-[acyl-carrier protein] <=> trans-Hexadec-2-enoyl-[acp] + H2O (R04544, EC 4.2.1.59). Catalysed by 3-hydroxyacyl-[acyl-carrier-protein] dehydratase: fabZ.
(28) trans-Hexadec-2-enoyl-[acp] => Hexadecanoyl-[acp]. Hexadecanoyl-[acp] + NAD+ <=> trans-Hexadec-2-enoyl-[acp] + NADH + H+ (R04969, EC 1.3.1.9). Catalysed by enoyl-[acyl-carrier protein] reductase I: BpOF4_01810. Alternatively: Hexadecanoyl-[acp] + NADP+ <=> trans-Hexadec-2-enoyl-[acp] + NADPH + H+ (R04970, EC 1.3.1.10, 1.3.1.104). Catalysed by enoyl-[acyl-carrier protein] reductase I: BpOF4_01810; enoyl-[acyl-carrier protein] reductase III: BpOF4_10865.

## Reaction sequence 2 (genes listed for only part of it)
(1) Palmitoyl-CoA => trans-Hexadec-2-enoyl-CoA. Palmitoyl-CoA + FAD <=> trans-Hexadec-2-enoyl-CoA + FADH2 (R01279, EC 1.3.8.7). Catalysed by acyl-CoA dehydrogenase: BpOF4_13525, BpOF4_18525.
(2) trans-Hexadec-2-enoyl-CoA <=> (S)-3-Hydroxyhexadecanoyl-CoA. (S)-3-Hydroxyhexadecanoyl-CoA <=> trans-Hexadec-2-enoyl-CoA + H2O (R04738, EC 4.2.1.17). Catalysed by enoyl-CoA hydratase: BpOF4_03160.
(3) (S)-3-Hydroxyhexadecanoyl-CoA <=> 3-Oxopalmitoyl-CoA. (S)-3-Hydroxyhexadecanoyl-CoA + NAD+ <=> 3-Oxopalmitoyl-CoA + NADH + H+ (R04737, EC 1.1.1.35). Catalysed by 3-hydroxyacyl-CoA dehydrogenase: fadB (BpOF4_05120).
(4) 3-Oxopalmitoyl-CoA <=> Tetradecanoyl-CoA + Acetyl-CoA. Tetradecanoyl-CoA + Acetyl-CoA <=> CoA + 3-Oxopalmitoyl-CoA (R03991, EC 2.3.1.16). Catalysed by acetyl-CoA acyltransferase: fadA (BpOF4_05115), BpOF4_18515.
(5) Tetradecanoyl-CoA => trans-Tetradec-2-enoyl-CoA. Tetradecanoyl-CoA + FAD <=> trans-Tetradec-2-enoyl-CoA + FADH2 (R03990, EC 1.3.8.7). Catalysed by acyl-CoA dehydrogenase: BpOF4_13525, BpOF4_18525.
(6) trans-Tetradec-2-enoyl-CoA <=> (S)-3-Hydroxytetradecanoyl-CoA. (S)-3-Hydroxytetradecanoyl-CoA <=> trans-Tetradec-2-enoyl-CoA + H2O (R04740, EC 4.2.1.17). Catalysed by enoyl-CoA hydratase: BpOF4_03160.
(7) (S)-3-Hydroxytetradecanoyl-CoA <=> 3-Oxotetradecanoyl-CoA. (S)-3-Hydroxytetradecanoyl-CoA + NAD+ <=> 3-Oxotetradecanoyl-CoA + NADH (R04739, EC 1.1.1.35). Catalysed by 3-hydroxyacyl-CoA dehydrogenase: fadB.
(8) 3-Oxotetradecanoyl-CoA <=> Lauroyl-CoA + Acetyl-CoA. Lauroyl-CoA + Acetyl-CoA <=> CoA + 3-Oxotetradecanoyl-CoA (R03858, EC 2.3.1.16). Catalysed by acetyl-CoA acyltransferase: fadA, BpOF4_18515.
(9) Lauroyl-CoA => 2-trans-Dodecenoyl-CoA. Lauroyl-CoA + FAD <=> 2-trans-Dodecenoyl-CoA + FADH2 (R03857, EC 1.3.8.7). Catalysed by acyl-CoA dehydrogenase: BpOF4_13525, BpOF4_18525.
(10) 2-trans-Dodecenoyl-CoA <=> (S)-3-Hydroxydodecanoyl-CoA. (S)-3-Hydroxydodecanoyl-CoA <=> 2-trans-Dodecenoyl-CoA + H2O (R04170, EC 4.2.1.17). Catalysed by enoyl-CoA hydratase: BpOF4_03160.
(11) (S)-3-Hydroxydodecanoyl-CoA <=> 3-Oxododecanoyl-CoA. (S)-3-Hydroxydodecanoyl-CoA + NAD+ <=> 3-Oxododecanoyl-CoA + NADH + H+ (R04741, EC 1.1.1.35). Catalysed by 3-hydroxyacyl-CoA dehydrogenase: fadB.
(12) 3-Oxododecanoyl-CoA <=> Decanoyl-CoA + Acetyl-CoA. Decanoyl-CoA + Acetyl-CoA <=> CoA + 3-Oxododecanoyl-CoA (R04742, EC 2.3.1.16). Catalysed by acetyl-CoA acyltransferase: fadA, BpOF4_18515.
(13) Decanoyl-CoA => trans-Dec-2-enoyl-CoA. Decanoyl-CoA + FAD <=> trans-Dec-2-enoyl-CoA + FADH2 (R04754, EC 1.3.8.7). Catalysed by acyl-CoA dehydrogenase: BpOF4_13525, BpOF4_18525.
(14) trans-Dec-2-enoyl-CoA <=> (S)-Hydroxydecanoyl-CoA. (S)-Hydroxydecanoyl-CoA <=> trans-Dec-2-enoyl-CoA + H2O (R04744, EC 4.2.1.17). Catalysed by enoyl-CoA hydratase: BpOF4_03160.
(15) (S)-Hydroxydecanoyl-CoA <=> 3-Oxodecanoyl-CoA. (S)-Hydroxydecanoyl-CoA + NAD+ <=> 3-Oxodecanoyl-CoA + NADH + H+ (R04743, EC 1.1.1.35). Catalysed by 3-hydroxyacyl-CoA dehydrogenase: fadB.
(16) 3-Oxodecanoyl-CoA <=> Octanoyl-CoA + Acetyl-CoA. Octanoyl-CoA + Acetyl-CoA <=> CoA + 3-Oxodecanoyl-CoA (R03778, EC 2.3.1.16). Catalysed by acetyl-CoA acyltransferase: fadA, BpOF4_18515.
(17) Octanoyl-CoA => trans-Oct-2-enoyl-CoA. Octanoyl-CoA + FAD <=> trans-Oct-2-enoyl-CoA + FADH2 (R03777, EC 1.3.8.7). Catalysed by acyl-CoA dehydrogenase: BpOF4_13525, BpOF4_18525.
(18) trans-Oct-2-enoyl-CoA <=> (S)-3-Hydroxyoctanoyl-CoA. (S)-3-Hydroxyoctanoyl-CoA <=> trans-Oct-2-enoyl-CoA + H2O (R04746, EC 4.2.1.17). Catalysed by enoyl-CoA hydratase: BpOF4_03160.
(19) (S)-3-Hydroxyoctanoyl-CoA <=> 3-Oxooctanoyl-CoA. (S)-3-Hydroxyoctanoyl-CoA + NAD+ <=> 3-Oxooctanoyl-CoA + NADH + H+ (R04745, EC 1.1.1.35). Catalysed by 3-hydroxyacyl-CoA dehydrogenase: fadB.
(20) 3-Oxooctanoyl-CoA <=> Hexanoyl-CoA + Acetyl-CoA. Hexanoyl-CoA + Acetyl-CoA <=> CoA + 3-Oxooctanoyl-CoA (R04747, EC 2.3.1.16). Catalysed by acetyl-CoA acyltransferase: fadA, BpOF4_18515.
(21) Hexanoyl-CoA => trans-Hex-2-enoyl-CoA. Hexanoyl-CoA + FAD <=> trans-Hex-2-enoyl-CoA + FADH2 (R04751, EC 1.3.8.1, 1.3.8.7). Catalysed by butyryl-CoA dehydrogenase: acdA (BpOF4_07045); acyl-CoA dehydrogenase: BpOF4_13525, BpOF4_18525.
(22) trans-Hex-2-enoyl-CoA <=> (S)-Hydroxyhexanoyl-CoA. Reaction R04749. No gene is listed for this step.
(23) (S)-Hydroxyhexanoyl-CoA <=> 3-Oxohexanoyl-CoA. (S)-Hydroxyhexanoyl-CoA + NAD+ <=> 3-Oxohexanoyl-CoA + NADH + H+ (R04748, EC 1.1.1.35). Catalysed by 3-hydroxyacyl-CoA dehydrogenase: fadB.
(24) 3-Oxohexanoyl-CoA <=> Butanoyl-CoA + Acetyl-CoA. Acetyl-CoA + Butanoyl-CoA <=> CoA + 3-Oxohexanoyl-CoA (R01177, EC 2.3.1.16, 2.3.1.9). Catalysed by acetyl-CoA C-acetyltransferase: atoB (BpOF4_07060), atoB (BpOF4_13415), BpOF4_16085, BpOF4_17665; acetyl-CoA acyltransferase: fadA, BpOF4_18515.
(25) Butanoyl-CoA <=> Crotonoyl-CoA. Butanoyl-CoA + FAD <=> FADH2 + Crotonoyl-CoA (R01175, EC 1.3.8.1, 1.3.8.7). Catalysed by butyryl-CoA dehydrogenase: acdA; acyl-CoA dehydrogenase: BpOF4_13525, BpOF4_18525.
(26) Crotonoyl-CoA <=> (S)-3-Hydroxybutanoyl-CoA. (S)-3-Hydroxybutanoyl-CoA <=> Crotonoyl-CoA + H2O (R03026, EC 4.2.1.17). Catalysed by enoyl-CoA hydratase: BpOF4_03160.
(27) (S)-3-Hydroxybutanoyl-CoA <=> Acetoacetyl-CoA. (S)-3-Hydroxybutanoyl-CoA + NAD+ <=> Acetoacetyl-CoA + NADH + H+ (R01975, EC 1.1.1.35). Catalysed by 3-hydroxyacyl-CoA dehydrogenase: fadB.
(28) Acetoacetyl-CoA <=> Acetyl-CoA. 2 Acetyl-CoA <=> CoA + Acetoacetyl-CoA (R00238, EC 2.3.1.16, 2.3.1.9). Catalysed by acetyl-CoA C-acetyltransferase: atoB, BpOF4_16085, BpOF4_17665; acetyl-CoA acyltransferase: fadA, BpOF4_18515.

## Reaction sequence 3 (genes listed for only part of it)
(1) Acetyl-CoA => Malonyl-CoA. ATP + Acetyl-CoA + HCO3- <=> ADP + Orthophosphate + Malonyl-CoA (R00742, EC 6.4.1.2). Catalysed by acetyl-CoA carboxylase, biotin carboxylase subunit: accC (BpOF4_01540), accA (BpOF4_11290); acetyl-CoA carboxylase carboxyl transferase subunit alpha: accA (BpOF4_03390); acetyl-CoA carboxylase carboxyl transferase subunit beta: accB (BpOF4_03395); acetyl-CoA carboxylase biotin carboxyl carrier protein: accB (BpOF4_01545), accB (BpOF4_02455), accB (BpOF4_11295).
(2) Malonyl-CoA => Malonyl-[acyl-carrier protein]. Malonyl-CoA + Acyl-carrier protein <=> CoA + Malonyl-[acyl-carrier protein] (R01626, EC 2.3.1.39). Catalysed by [acyl-carrier-protein] S-malonyltransferase: fabD (BpOF4_00360).
(3) From the substrate of step 1: Acetyl-CoA => Acetyl-[acyl-carrier protein]. Reaction R01624. No gene is listed for this step.
(4) Acetyl-[acyl-carrier protein] + Malonyl-[acyl-carrier protein] => Acetoacetyl-[acp]. Reaction R04355 (BpOF4_02085), as in step 1 of reaction sequence 1.
  Alternative to steps 3-4: Acetyl-CoA + Malonyl-[acyl-carrier protein] => Acetoacetyl-[acp]. Acetyl-CoA + Malonyl-[acyl-carrier protein] <=> Acetoacetyl-[acp] + CoA + CO2 (R10707, EC 2.3.1.180). Catalysed by 3-oxoacyl-[acyl-carrier-protein] synthase III: fabHa (BpOF4_02090), fabHb (BpOF4_03935).

## Further reactions
  Hexadecanoic acid => Palmitoyl-CoA. ATP + Hexadecanoic acid + CoA <=> AMP + Palmitoyl-CoA + Diphosphate (R01280, EC 6.2.1.3). Catalysed by long-chain-fatty-acid---CoA ligase: lcfA (BpOF4_03170), lcfA2 (BpOF4_03175), lcfB (BpOF4_13530), BpOF4_17655, yfhL (BpOF4_17895).
  Hexadecanoyl-[acp] => 3-Oxostearoyl-[acp]. Hexadecanoyl-[acp] + Malonyl-[acyl-carrier protein] <=> 3-Oxostearoyl-[acp] + Acyl-carrier protein + CO2 (R07762, EC 2.3.1.179). Catalysed by 3-oxoacyl-[acyl-carrier-protein] synthase II: BpOF4_02085.
  3-Oxostearoyl-[acp] => (3R)-3-Hydroxyoctadecanoyl-[acyl-carrier protein]. 3-Oxostearoyl-[acp] + NADPH + H+ <=> (3R)-3-Hydroxyoctadecanoyl-[acyl-carrier protein] + NADP+ (R07763, EC 1.1.1.100). Catalysed by 3-oxoacyl-[acyl-carrier protein] reductase: fabG, BpOF4_02390, BpOF4_10840, BpOF4_12445, sdr, BpOF4_16105, BpOF4_19620.
  (3R)-3-Hydroxyoctadecanoyl-[acyl-carrier protein] => (2E)-Octadecenoyl-[acp]. (3R)-3-Hydroxyoctadecanoyl-[acyl-carrier protein] <=> (2E)-Octadecenoyl-[acp] + H2O (R07764, EC 2.3.1.-, 4.2.1.-). Catalysed by 3-hydroxyacyl-[acyl-carrier-protein] dehydratase: fabZ.
  (2E)-Octadecenoyl-[acp] => Octadecanoyl-[acyl-carrier protein]. (2E)-Octadecenoyl-[acp] + NADH + H+ <=> Octadecanoyl-[acyl-carrier protein] + NAD+ (R07765, EC 1.3.1.9). Catalysed by enoyl-[acyl-carrier protein] reductase I: BpOF4_01810.

The pathway described above: Fatty acid metabolism - Alkalihalophilus pseudofirmus
KEGG pathway bpf01212
Class: Pathway map

## Modules complete in this genome
  beta-Oxidation, acyl-CoA synthesis (M00086)
  Fatty acid biosynthesis, initiation (M00082)
  Fatty acid biosynthesis, elongation (M00083)
  beta-Oxidation (M00087)

## Related pathways
  Citrate cycle (TCA cycle)
